Glycine, serine and threonine metabolism in an organism or community that the file does not name
Subsystem of SRR9219823.asm1 (Gibbons-Lab/2021_microbiome_course_data), a genome-scale metabolic model of an organism or community that the file does not name. It holds 8 reactions and 15 genes.
The model file names no subsystems; reactions are grouped by the subsystem or pathway that their identifiers have in BiGG, VMH, KEGG or MetaCyc, so a group may be only a fragment of its pathway.

- Choline + Nicotinamide adenine dinucleotide phosphate => Betaine aldehyde + H+ + Nicotinamide adenine dinucleotide phosphate - reduced in the cytosol. CHOLD3, encoded by k141_117_35 or k141_40_54.
- Betaine aldehyde + Flavin adenine dinucleotide oxidized + H2O => Flavin adenine dinucleotide reduced + Glycine betaine + H+ in the cytosol. BEF, encoded by k141_82_58.
- Betaine aldehyde + H2O + Nicotinamide adenine dinucleotide => Glycine betaine + 2 H+ + Nicotinamide adenine dinucleotide - reduced in the cytosol. Betaine-aldehyde dehydrogenase (EC 1.2.1.8), encoded by k141_158_153 or k141_82_59 or k141_94_42. Rhea 15305, 15306; KEGG R02565; MetaNetX MNXR96237.
- L-2,4-Diaminobutanoate + 2-Oxoglutarate + H+ => L-Aspartate 4-semialdehyde + L-Glutamate in the cytosol. DABAAT (EC 2.6.1.76), encoded by k141_136_32. Rhea 11160, 11161; KEGG R06977; MetaNetX MNXR97074.
- Glycine + H+ + Lipoylprotein S2X => S Aminomethyldihydrolipoylprotein CH6NS2X + CO2 in the cytosol. Glycine-cleavage complex (EC 1.4.4.2), encoded by k141_46_66 or (k141_46_66 and k141_46_67) or (k141_46_66 and k141_46_68) or (k141_46_66 and k141_46_67 and k141_47_25). KEGG R03425; MetaNetX MNXR100067.
- 2-Oxobutanoate + Coenzyme A + Nicotinamide adenine dinucleotide => CO2 + Nicotinamide adenine dinucleotide - reduced + Propanoyl-CoA in the cytosol. 2-Oxobutanoate dehydrogenase, cytosolic, encoded by (k141_47_25 and k141_47_26) or (k141_47_26 and k141_82_52). Rhea 33223, 33224; MetaNetX MNXR102133.
- L-Serine <=> D-Serine in the cytosol. Serine racemase (EC 5.1.1.10, 5.1.1.18), encoded by k141_116_86. Rhea 10980, 10981; KEGG R00589; MetaNetX MNXR104348.
- L-Serine => H+ + Ammonia + Pyruvate in the cytosol. L-serine ammonia-lyase (EC 4.3.1.15, 4.3.1.17, 4.3.1.19), encoded by k141_86_8. Rhea 19169, 19170; KEGG R00220, R00223; MetaNetX MNXR104339.